SRR9274694.asm1 (Gibbons-Lab/2021_microbiome_course_data): Alternate Carbon, Levulinate Metabolism
Organism: an organism or community that the file does not name
7 reactions and 2 genes.
The model file names no subsystems; reactions are grouped by the subsystem or pathway that their identifiers have in BiGG, VMH, KEGG or MetaCyc, so a group may be only a fragment of its pathway.

1. Levulinate CoA ligase (LEVUACOAL)
   4 Oxopentanoate + ATP + CoA → 4 Oxopentanoyl CoA + AMP + Diphosphate  (cytosol)
   Genes: k141_961_65

2. 4 Oxopentanoyl CoA 4 dehydrogenase (NAD) (4OXPTCOADHx)
   4 Oxopentanoyl CoA + H+ + NADH → 4 Hydroxypentanoyl CoA + NAD+  (cytosol)
   Genes: k141_211_111

3. 4 Hydroxypentanoyl CoA kinase (4HPTNCOAK)
   4 Hydroxypentanoyl CoA + ATP → 4 Phosphooxypentanoyl CoA + ADP + H+  (cytosol)

4. 4 (Phosphooxy pentanoyl CoA mutase (4POPCOAM)
   4 Phosphooxypentanoyl CoA → 3 Pentenoyl CoA + Phosphate  (cytosol)

5. 4 (Phosphooxy pentanoyl CoA mutase (4POPCOAM2)
   3 Pentenoyl CoA ⇌ 2 Pentenoyl CoA  (cytosol)

6. 4 (Phosphooxy pentanoyl CoA mutase (4POPCOAM3)
   2 Pentenoyl CoA + H2O → 3-Hydroxypentoyl-CoA  (cytosol)

7. 4 Oxopentanoyl CoA 4 dehydrogenase (NADP) (4OXPTCOADHy)
   4 Oxopentanoyl CoA + H+ + NADPH → 4 Hydroxypentanoyl CoA + NADP+  (cytosol)
   Genes: k141_211_111

Genes: k141_211_111, k141_961_65